iLB1025_tmp (combogenomics/SyntheticMicrobialLoop): Inositol phosphate metabolism
Organism: an organism or community that the file does not name
11 reactions and 13 genes.
The model file names no subsystems; reactions are grouped by the subsystem or pathway that their identifiers have in BiGG, VMH, KEGG or MetaCyc, so a group may be only a fragment of its pathway.

reaction | equation | compartment | EC | gene rule | PMID
Myo-inositol-3-phosphate synthase | D-Glucose 6-phosphate => 1D-myo-Inositol 3-phosphate | cytoplasm | 5.5.1.4 | 301732 | -
1D-myo-Inositol 3-phosphate phosphohydrolase | H2O + 1D-myo-Inositol 3-phosphate => myo-Inositol + Phosphate | cytoplasm | 3.1.3.25 | 305374 | -
1D-myo-Inositol 3-phosphate phosphohydrolase | H2O + 1D-myo-Inositol 3-phosphate => myo-Inositol + Phosphate | chloroplast | 3.1.3.25 | 300761 | -
1D-myo-Inositol 3-phosphate phosphohydrolase | H2O + 1D-myo-Inositol 3-phosphate => myo-Inositol + Phosphate | mitochondrion | 3.1.3.25 | 302448 | -
Phosphatidylinositol 4-kinase (16:1(9Z)/16:0) | ATP + phosphatidylinositol(16:1(9Z)/16:0) => ADP + H+ + 1-Phosphatidyl-1D-myo-inositol 4-phosphate(16:1(9Z)/16:0) | cytoplasm | - | 307105 | -
Phosphatidylinositol-4-phosphate 5-kinase (16:1(9Z)/16:0) | ATP + 1-Phosphatidyl-1D-myo-inositol 4-phosphate(16:1(9Z)/16:0) => ADP + H+ + 1-Phosphatidyl-1D-myo-inositol 4,5-bisphosphate(16:1(9Z)/16:0) | cytoplasm | - | 311147 or 302357 | -
Phosphatidylinositol-4-phosphate 5-phosphatase (16:1(9Z)/16:0) | H2O + 1-Phosphatidyl-1D-myo-inositol 4,5-bisphosphate(16:1(9Z)/16:0) => 1-Phosphatidyl-1D-myo-inositol 4-phosphate(16:1(9Z)/16:0) + Phosphate | cytoplasm | - | 311464 | -
Phosphatidylinositol specific phospholipase C (16:1(9Z)/16:0) | H2O + 1-Phosphatidyl-1D-myo-inositol 4,5-bisphosphate(16:1(9Z)/16:0) => 1,2-Diacyl-sn-glycerol(16:1(9Z)/16:0) + H+ + D-myo-Inositol 1,4,5-trisphosphate | cytoplasm | - | 301099 or 300588 | -
inositol-polyphosphate multikinase | 2 ATP + D-myo-Inositol 1,4,5-trisphosphate => 2 ADP + 2 H+ + 1D-myo-Inositol 1,3,4,5,6-pentakisphosphate | cytoplasm | - | 303716 | -
Phosphatidylinositol 3-kinase (16:1(9Z)/16:0) | ATP + phosphatidylinositol(16:1(9Z)/16:0) => ADP + H+ + 1-Phosphatidyl-1D-myo-inositol 3-phosphate(16:1(9Z)/16:0) | cytoplasm | - | 301033 | -
Phosphatidylinositol 3-phosphatase (16:1(9Z)/16:0) | H2O + 1-Phosphatidyl-1D-myo-inositol 3-phosphate(16:1(9Z)/16:0) => phosphatidylinositol(16:1(9Z)/16:0) + Phosphate | cytoplasm | - | 307327 | -

Genes: 301732, 305374, 300761, 302448, 307105, 301033, 307327, 303716, 311147, 302357, 311464, 301099, 300588